Bacillus subtilis subsp. subtilis str. 168_GCF_000009045.1.seed (wupeng1998/PEAR): Glutathione metabolism
Organism: Bacillus subtilis subsp. subtilis str. 168
3 reactions and 7 genes.
The model file names no subsystems; reactions are grouped by the subsystem or pathway that their identifiers have in BiGG, VMH, KEGG or MetaCyc, so a group may be only a fragment of its pathway.

1. Glutathione:hydrogen-peroxide oxidoreductase (rxn00205_c0), EC 1.11.1.9
   H2O2 + 2 GSH => 2 H2O + Oxidized glutathione  (cytosol)
   Genes: bsaA

2. glutathione gamma-glutamylaminopeptidase (rxn00350_c0), EC 2.3.2.2, 3.4.19.13
   H2O + GSH <=> L-Glutamate + Cys-Gly  (cytosol)
   Genes: ggt or hpxW

3. L-cysteinylglycine dipeptidase (rxn00650_c0), EC 3.4.11.1, 3.4.11.2, 3.4.11.23
   H2O + Cys-Gly <=> Glycine + L-Cysteine  (cytosol)
   Genes: mapB or mapA or papA or pepA

Genes: mapB, mapA, papA, pepA, bsaA, ggt, hpxW